Alternate Carbon Metabolism in an organism or community that the file does not name
Subsystem of bin.2.orig (franciscozorrilla/metaGEM), a genome-scale metabolic model of an organism or community that the file does not name. It holds 52 reactions and 16 genes.
The model file names no subsystems; reactions are grouped by the subsystem or pathway that their identifiers have in BiGG, VMH, KEGG or MetaCyc, so a group may be only a fragment of its pathway.

reaction | equation | compartment | EC | gene rule | PMID
S-Propane-1,2-diol facilitated transport | (S)-Propane-1,2-diol [extracellular space] ⇌ (S)-Propane-1,2-diol [cytosol] | several | - | - | -
Lacaldehyde reductase (S-propane-1,2-diol forming) | H+ + L-Lactaldehyde + NADH ⇌ (S)-Propane-1,2-diol + NAD+ | cytosol | 1.1.1.77 | NODE_7101_length_1089_cov_1_531915 | -
3-hydroxycinnamate hydroxylase | 3-hydroxycinnamic acid + H+ + NADH + O2 → 2,3-dihydroxicinnamic acid + H2O + NAD+ | cytosol | 1.14.13.127 | - | -
2,3-dihydroxycinnamate 1,2-dioxygenase | 2,3-dihydroxicinnamic acid + O2 → H+ + 2-hydroxy-6-ketononatrienedioate | cytosol | 1.13.11.16 | - | -
2-hydroxy-6-ketononotrienedioate hydrolase | H2O + 2-hydroxy-6-ketononatrienedioate → Fumarate + H+ + 2-Oxopent-4-enoate | cytosol | 3.7.1.14 | - | -
3-(3-hydroxy-phenyl)propionate hydroxylase | 3-(3-hydroxy-phenyl)propionate + H+ + NADH + O2 → 3-(2,3-Dihydroxyphenyl)propanoate + H2O + NAD+ | cytosol | 1.14.13.127 | - | -
2,3-dihydroxypheylpropionate 1,2-dioxygenase | 3-(2,3-Dihydroxyphenyl)propanoate + O2 → H+ + 2-Hydroxy-6-oxonona-2,4-diene-1,9-dioate | cytosol | 1.13.11.16 | - | -
2-hydroxy-6-ketonona-2,4-dienedioic acid hydrolase | H2O + 2-Hydroxy-6-oxonona-2,4-diene-1,9-dioate → H+ + 2-Oxopent-4-enoate + Succinate | cytosol | 3.7.1.14 | - | -
Methylisocitrate lyase | Methylisocitrate ⇌ Pyruvate + Succinate | cytosol | 4.1.3.30 | - | -
Propanoyl-CoA: succinate CoA-transferase | Propanoyl-CoA + Succinate → Propionate (n-C3:0) + Succinyl-CoA | cytosol | 2.8.3.1 | - | -
Methylmalonyl-CoA mutase | Succinyl-CoA → (S)-Methylmalonyl-CoA | cytosol | - | - | -
Arabinose-5-phosphate isomerase | D-Ribulose 5-phosphate ⇌ D-Arabinose 5-phosphate | cytosol | 5.3.1.13 | - | -
Alpha-amylase (periplasm) | 1,4-alpha-D-glucan → Maltohexaose | periplasm | - | NODE_801_length_3969_cov_2_470874 | -
Alcohol dehydrogenase (glycerol) | D-Glyceraldehyde + H+ + NADH ⇌ Glycerol + NAD+ | cytosol | 1.1.1.72 | NODE_7101_length_1089_cov_1_531915 | -
Glycerol dehydrogenase | Glycerol + NAD+ → Dihydroxyacetone + H+ + NADH | cytosol | 1.1.1.6 | - | -
Dihydroxyacetone phosphotransferase | Dihydroxyacetone + Phosphoenolpyruvate → Dihydroxyacetone phosphate + Pyruvate | cytosol | 2.7.1.121 | NODE_1011_length_3402_cov_2_155961 | -
Alcohol dehydrogenase (butanol) | NAD+ + Butanol ⇌ Butanal + H+ + NADH | cytosol | 1.1.1, 1.1.1.- | NODE_404_length_6055_cov_2_208667 or NODE_7101_length_1089_cov_1_531915 | -
Allantoate amidohydrolase | Allantoate + 2 H+ + 2 H2O → CO2 + 2 Ammonium + (-)-Ureidoglycolate | cytosol | 3.5.3.9 | - | -
N-acetyl-D-mannosamine kinase | N-Acetyl-D-mannosamine + ATP → N-Acetyl-D-mannosamine 6-phosphate + ADP + H+ | cytosol | 2.7.1.60 | - | -
N-acetylmannosamine 6-phosphate epimerase | N-Acetyl-D-mannosamine 6-phosphate ⇌ N-Acetyl-D-glucosamine 6-phosphate | cytosol | 5.1.3.9 | - | -
L-fucose isomerase | D Arabinose ⇌ D-Ribulose | cytosol | 5.3.1.3 | NODE_2138_length_2146_cov_2_053563 | -
Fructose-1-phosphate kinase | ATP + D-Fructose 1-phosphate → ADP + D-Fructose 1,6-bisphosphate + H+ | cytosol | 2.7.1.56 | NODE_1892_length_2311_cov_1_901596 | -
A-galactosidase (melibiose) | H2O + Melibiose → D-Galactose + D-Glucose | cytosol | 3.2.1.22 | NODE_1774_length_2404_cov_1_913580 | -
Galactokinase | ATP + D-Galactose ⇌ ADP + Alpha-D-Galactose 1-phosphate + H+ | cytosol | 2.7.1.6 | - | -
Glycine transaminase | L-Glutamate + Glyoxylate → 2-Oxoglutarate + Glycine | cytosol | 2.6.1.44 | - | -
3-hydroxyadipyl-CoA dehydrogenase (NAD+) | (3S)-3-Hydroxyadipyl-CoA + NAD+ ⇌ H+ + NADH + 3-Oxoadipyl-CoA | cytosol | 1.1.1.35 | - | -
4-hydroxy-2-oxopentanoate aldolase | 4-Hydroxy-2-oxopentanoate → Acetaldehyde + Pyruvate | cytosol | 4.1.3.39 | NODE_995_length_3440_cov_2_228065 | -
Ketoinositol reductase | Myo-Inositol + NADP+ ⇌ H+ + NADPH + 2-Inosose | cytosol | - | NODE_1961_length_2258_cov_2_056287 | -
Lactaldehyde dehydrogenase | H2O + L-Lactaldehyde + NAD+ → 2 H+ + L-Lactate + NADH | cytosol | 1.2.1.22 | - | -
Mannitol-1-phosphate 5-dehydrogenase | D-Mannitol 1-phosphate + NAD+ ⇌ D-Fructose 6-phosphate + H+ + NADH | cytosol | 1.1.1.17 | - | -
Maltose trehalose isomerase | Trehalose ⇌ Maltose | cytosol | 5.4.99.16 | NODE_5657_length_1226_cov_2_612297 | -
Amylomaltase (maltotriose) | Maltose + Maltotriose → D-Glucose + Maltotetraose | cytosol | 2.4.1.25 | NODE_4678_length_1358_cov_2_584037 | -
Amylomaltase (maltotetraose) | Maltose + Maltotetraose → D-Glucose + Maltopentaose | cytosol | 2.4.1.25 | NODE_4678_length_1358_cov_2_584037 | -
Amylomaltase (maltopentaose) | Maltose + Maltopentaose → D-Glucose + Maltohexaose | cytosol | 2.4.1.25 | NODE_4678_length_1358_cov_2_584037 | -
Amylomaltase (maltohexaose) | Maltose + Maltohexaose → D-Glucose + Maltoheptaose | cytosol | 2.4.1.25 | NODE_4678_length_1358_cov_2_584037 | -
Maltodextrin glucosidase (maltoheptaose) | H2O + Maltoheptaose → D-Glucose + Maltohexaose | cytosol | 3.2.1.20 | NODE_1774_length_2404_cov_1_913580 or NODE_5657_length_1226_cov_2_612297 | -
Maltodextrin glucosidase (maltohexaose) | H2O + Maltohexaose → D-Glucose + Maltopentaose | cytosol | 3.2.1.20 | NODE_1774_length_2404_cov_1_913580 or NODE_5657_length_1226_cov_2_612297 | -
Maltodextrin glucosidase (maltopentaose) | H2O + Maltopentaose → D-Glucose + Maltotetraose | cytosol | 3.2.1.74 | NODE_1774_length_2404_cov_1_913580 or NODE_5657_length_1226_cov_2_612297 | -
Maltodextrin glucosidase (maltotetraose) | H2O + Maltotetraose → D-Glucose + Maltotriose | cytosol | - | NODE_1774_length_2404_cov_1_913580 or NODE_5657_length_1226_cov_2_612297 | -
Maltodextrin glucosidase (maltotriose) | H2O + Maltotriose → D-Glucose + Maltose | cytosol | 3.2.1.20 | NODE_1774_length_2404_cov_1_913580 or NODE_5657_length_1226_cov_2_612297 | -
2-Oxobutanoate formate lyase | 2-Oxobutanoate + CoA → Formate + Propanoyl-CoA | cytosol | 2.3.1.54 | NODE_4577_length_1373_cov_2_231411 | -
2-methylcitrate synthase | H2O + Oxaloacetate + Propanoyl-CoA → 2-Methylcitrate + CoA + H+ | cytosol | 2.3.3.5 | NODE_4344_length_1413_cov_2_075847 | -
Phosphoglucomutase | D-Glucose 1-phosphate ⇌ D-Glucose 6-phosphate | cytosol | 5.4.2.5 | NODE_858_length_3781_cov_2_185722 | -
Phosphomannomutase | D-Mannose 1-phosphate ⇌ D-Mannose 6-phosphate | cytosol | 5.4.2.8 | NODE_4605_length_1370_cov_1_875285 | -
Phosphopentomutase 2 (deoxyribose) | 2-Deoxy-D-ribose 1-phosphate ⇌ 2-Deoxy-D-ribose 5-phosphate | cytosol | 5.4.2.7 | - | -
Deoxyribose-phosphate aldolase | 2-Deoxy-D-ribose 5-phosphate → Acetaldehyde + Glyceraldehyde 3-phosphate | cytosol | 4.1.2.4 | - | -
Sucrose hydrolyzing enzyme | H2O + Sucrose → D-Fructose + D-Glucose | cytosol | 3.2.1.48 | NODE_5657_length_1226_cov_2_612297 | -
Hexokinase (D-fructose:ATP) | ATP + D-Fructose → ADP + D-Fructose 6-phosphate + H+ | cytosol | 2.7.1.4 | - | -
Trehalose-6-phosphate hydrolase | H2O + Alpha,alpha'-Trehalose 6-phosphate → D-Glucose 6-phosphate + D-Glucose | cytosol | 3.2.1.93 | NODE_1411_length_2759_cov_1_694157 | -
Alpha,alpha-trehalase | H2O + Trehalose → 2 D-Glucose | cytosol | 3.2.1.28 | - | -
Alpha,alpha-trehalase (periplasm) | H2O + Trehalose → 2 D-Glucose | periplasm | 3.2.1.28 | - | -
UDPglucose 4-epimerase | UDPglucose ⇌ UDPgalactose | cytosol | 5.1.3.2 | - | -